Pathway: Biosynthesis of amino acids - Elaeis guineensis (African oil palm)
KEGG pathway egu01230
Organism: Elaeis guineensis (African oil palm) (Eukaryotes > Plants > Monocots > Palm family)
Projected from a reference pathway through KEGG orthologs, so not all of it need apply to this organism.
Class: Pathway map

This map presents a modular architecture of the biosynthesis pathways of twenty amino acids, which may be viewed as consisting of the core part and its extensions. The core part is the KEGG module for conversion of three-carbon compounds from glyceraldehyde-3P to pyruvate, together with the pathways around serine and glycine. This KEGG module is the most conserved one in the KEGG MODULE database and is found in almost all the completely sequenced genomes. The extensions are the pathways containing the reaction modules RM001, RM033, RM032, and RM002 for biosynthesis of branched-chain amino acids (left) and basic amino acids (bottom), and the pathways for biosynthesis of histidine and aromatic amino acids (top right). It is interesting to note that the so-called essential amino acids that cannot be synthesized in human and other organisms generally appear in these extensions. Furthermore, the bottom extension of basic amino acids appears to be most divergent containing multiple pathways for lysine biosynthesis and multiple gene sets for arginine biosynthesis.

Valine/isoleucine biosynthesis, pyruvate => valine / 2-oxobutanoate => isoleucine (module M00019, complete in this genome):
1) Pyruvate => (S)-2-Acetolactate. (S)-2-Acetolactate + CO2 <=> 2 Pyruvate (R00226, EC 2.2.1.6). Catalysed by acetolactate synthase I/II/III large subunit: 105038802; acetolactate synthase I/III small subunit: 105036769, 105037762.
2) (S)-2-Acetolactate <=> 3-Hydroxy-3-methyl-2-oxobutanoic acid (R05071, EC 1.1.1.86). Catalysed by ketol-acid reductoisomerase: 105038981, 105047589, 105048182.
3) 3-Hydroxy-3-methyl-2-oxobutanoic acid => (R)-2,3-Dihydroxy-3-methylbutanoate. (R)-2,3-Dihydroxy-3-methylbutanoate + NADP+ <=> 3-Hydroxy-3-methyl-2-oxobutanoic acid + NADPH + H+ (R04440, EC 1.1.1.86). Catalysed by ketol-acid reductoisomerase: 105038981, 105047589, 105048182.
* Alternative to steps 2-3: (S)-2-Acetolactate => (R)-2,3-Dihydroxy-3-methylbutanoate. (R)-2,3-Dihydroxy-3-methylbutanoate + NADP+ <=> (S)-2-Acetolactate + NADPH + H+ (R04439, EC 1.1.1.86). Catalysed by ketol-acid reductoisomerase: 105038981, 105047589, 105048182.
4) (R)-2,3-Dihydroxy-3-methylbutanoate => 3-Methyl-2-oxobutanoic acid. (R)-2,3-Dihydroxy-3-methylbutanoate <=> 3-Methyl-2-oxobutanoic acid + H2O (R04441, EC 4.2.1.9). Catalysed by dihydroxy-acid dehydratase: 105059042.
5) 3-Methyl-2-oxobutanoic acid <=> L-Valine. L-Valine + 2-Oxoglutarate <=> 3-Methyl-2-oxobutanoic acid + L-Glutamate (R01214, EC 2.6.1.42). Catalysed by branched-chain amino acid aminotransferase: 105055889, 105058185, 105058186, 140853264.
6) New starting compound: 2-Oxobutanoate => (S)-2-Aceto-2-hydroxybutanoate. Pyruvate + 2-Oxobutanoate <=> (S)-2-Aceto-2-hydroxybutanoate + CO2 (R08648, EC 2.2.1.6). Catalysed by acetolactate synthase I/II/III large subunit: 105038802; acetolactate synthase I/III small subunit: 105036769, 105037762.
7) (S)-2-Aceto-2-hydroxybutanoate <=> (R)-3-Hydroxy-3-methyl-2-oxopentanoate (R05069, EC 1.1.1.86). Catalysed by ketol-acid reductoisomerase: 105038981, 105047589, 105048182.
8) (R)-3-Hydroxy-3-methyl-2-oxopentanoate => (R)-2,3-Dihydroxy-3-methylpentanoate. (R)-2,3-Dihydroxy-3-methylpentanoate + NADP+ <=> (R)-3-Hydroxy-3-methyl-2-oxopentanoate + NADPH + H+ (R05068, EC 1.1.1.86). Catalysed by ketol-acid reductoisomerase: 105038981, 105047589, 105048182.
9) (R)-2,3-Dihydroxy-3-methylpentanoate => (S)-3-Methyl-2-oxopentanoic acid. (R)-2,3-Dihydroxy-3-methylpentanoate <=> (S)-3-Methyl-2-oxopentanoic acid + H2O (R05070, EC 4.2.1.9). Catalysed by dihydroxy-acid dehydratase: 105059042.
10) (S)-3-Methyl-2-oxopentanoic acid <=> L-Isoleucine. L-Isoleucine + 2-Oxoglutarate <=> (S)-3-Methyl-2-oxopentanoic acid + L-Glutamate (R02199, EC 2.6.1.42). Catalysed by branched-chain amino acid aminotransferase: 105055889, 105058185, 105058186, 140853264.

Lysine biosynthesis, DAP aminotransferase pathway, aspartate => lysine (module M00527, complete in this genome):
1) L-Aspartate => 4-Phospho-L-aspartate. ATP + L-Aspartate <=> ADP + 4-Phospho-L-aspartate (R00480, EC 2.7.2.4). Catalysed by aspartate kinase: 105049020, 105049729, 140851143; bifunctional aspartokinase / homoserine dehydrogenase 1: 105039512.
2) 4-Phospho-L-aspartate => L-Aspartate 4-semialdehyde. L-Aspartate 4-semialdehyde + Orthophosphate + NADP+ <=> 4-Phospho-L-aspartate + NADPH + H+ (R02291, EC 1.2.1.11). Catalysed by aspartate-semialdehyde dehydrogenase: 105058024, 105061169.
3) L-Aspartate 4-semialdehyde => (2S,4S)-4-Hydroxy-2,3,4,5-tetrahydrodipicolinate. L-Aspartate 4-semialdehyde + Pyruvate <=> (2S,4S)-4-Hydroxy-2,3,4,5-tetrahydrodipicolinate + H2O (R10147, EC 4.3.3.7). Catalysed by 4-hydroxy-tetrahydrodipicolinate synthase: 105043353, 105054181.
4) (2S,4S)-4-Hydroxy-2,3,4,5-tetrahydrodipicolinate => 2,3,4,5-Tetrahydrodipicolinate. 2,3,4,5-Tetrahydrodipicolinate + NAD+ + H2O <=> (2S,4S)-4-Hydroxy-2,3,4,5-tetrahydrodipicolinate + NADH + H+ (R04198, EC 1.17.1.8). Catalysed by 4-hydroxy-tetrahydrodipicolinate reductase: 105055075. Alternatively: 2,3,4,5-Tetrahydrodipicolinate + NADP+ + H2O <=> (2S,4S)-4-Hydroxy-2,3,4,5-tetrahydrodipicolinate + NADPH + H+ (R04199, EC 1.17.1.8). Catalysed by 4-hydroxy-tetrahydrodipicolinate reductase: 105055075.
5) 2,3,4,5-Tetrahydrodipicolinate => LL-2,6-Diaminoheptanedioate. LL-2,6-Diaminoheptanedioate + 2-Oxoglutarate <=> 2,3,4,5-Tetrahydrodipicolinate + L-Glutamate + H2O (R07613, EC 2.6.1.83). Catalysed by LL-diaminopimelate aminotransferase: 105033902, 105041657.
6) LL-2,6-Diaminoheptanedioate <=> meso-2,6-Diaminoheptanedioate (R02735, EC 5.1.1.7). Catalysed by diaminopimelate epimerase: 105032832, 105045726.
7) meso-2,6-Diaminoheptanedioate => L-Lysine. meso-2,6-Diaminoheptanedioate <=> L-Lysine + CO2 (R00451, EC 4.1.1.20). Catalysed by diaminopimelate decarboxylase: 105038619, 105051470.

Histidine biosynthesis, PRPP => histidine (module M00026, complete in this genome):
1) 5-Phospho-alpha-D-ribose 1-diphosphate => 1-(5-Phospho-D-ribosyl)-ATP. 1-(5-Phospho-D-ribosyl)-ATP + Diphosphate <=> ATP + 5-Phospho-alpha-D-ribose 1-diphosphate (R01071, EC 2.4.2.17). Catalysed by ATP phosphoribosyltransferase: 105043214, 105054294.
2) 1-(5-Phospho-D-ribosyl)-ATP => Phosphoribosyl-AMP. 1-(5-Phospho-D-ribosyl)-ATP + H2O <=> Phosphoribosyl-AMP + Diphosphate (R04035, EC 3.6.1.31). Catalysed by phosphoribosyl-AMP cyclohydrolase / phosphoribosyl-ATP pyrophosphohydrolase: 105050963.
3) Phosphoribosyl-AMP => 5-(5-Phospho-D-ribosylaminoformimino)-1-(5-phosphoribosyl)-imidazole-4-carboxamide. Phosphoribosyl-AMP + H2O <=> 5-(5-Phospho-D-ribosylaminoformimino)-1-(5-phosphoribosyl)-imidazole-4-carboxamide (R04037, EC 3.5.4.19). Catalysed by phosphoribosyl-AMP cyclohydrolase / phosphoribosyl-ATP pyrophosphohydrolase: 105050963.
4) 5-(5-Phospho-D-ribosylaminoformimino)-1-(5-phosphoribosyl)-imidazole-4-carboxamide <=> N-(5'-Phospho-D-1'-ribulosylformimino)-5-amino-1-(5''-phospho-D-ribosyl)-4-imidazolecarboxamide (R04640, EC 5.3.1.16). Catalysed by phosphoribosylformimino-5-aminoimidazole carboxamide ribotide isomerase: 105041964.
5) N-(5'-Phospho-D-1'-ribulosylformimino)-5-amino-1-(5''-phospho-D-ribosyl)-4-imidazolecarboxamide => D-erythro-1-(Imidazol-4-yl)glycerol 3-phosphate. N-(5'-Phospho-D-1'-ribulosylformimino)-5-amino-1-(5''-phospho-D-ribosyl)-4-imidazolecarboxamide + L-Glutamine <=> D-erythro-1-(Imidazol-4-yl)glycerol 3-phosphate + 1-(5'-Phosphoribosyl)-5-amino-4-imidazolecarboxamide + L-Glutamate (R04558, EC 4.3.2.10). Catalysed by imidazole glycerol-phosphate synthase: 105060331.
6) D-erythro-1-(Imidazol-4-yl)glycerol 3-phosphate => 3-(Imidazol-4-yl)-2-oxopropyl phosphate. D-erythro-1-(Imidazol-4-yl)glycerol 3-phosphate <=> 3-(Imidazol-4-yl)-2-oxopropyl phosphate + H2O (R03457, EC 4.2.1.19). Catalysed by imidazoleglycerol-phosphate dehydratase: 105047790.
7) 3-(Imidazol-4-yl)-2-oxopropyl phosphate => L-Histidinol phosphate. L-Histidinol phosphate + 2-Oxoglutarate <=> 3-(Imidazol-4-yl)-2-oxopropyl phosphate + L-Glutamate (R03243, EC 2.6.1.9). Catalysed by histidinol-phosphate aminotransferase: 105058717.
8) L-Histidinol phosphate => L-Histidinol. L-Histidinol phosphate + H2O <=> L-Histidinol + Orthophosphate (R03013, EC 3.1.3.15). Catalysed by inositol-phosphate phosphatase / L-galactose 1-phosphate phosphatase / histidinol-phosphatase: 105058778.
9) L-Histidinol => L-Histidinal. L-Histidinol + NAD+ <=> L-Histidinal + NADH + H+ (R03012, EC 1.1.1.23). Catalysed by histidinol dehydrogenase: 105046721.
10) L-Histidinal => L-Histidine. L-Histidinal + H2O + NAD+ <=> L-Histidine + NADH + H+ (R01163, EC 1.1.1.23). Catalysed by histidinol dehydrogenase: 105046721.

Methionine biosynthesis, aspartate => homoserine => methionine (module M00017, complete in this genome):
1) L-Aspartate => 4-Phospho-L-aspartate. Reaction R00480 (105049020, 105049729, 140851143, 105039512), as in step 1 of module M00527.
2) 4-Phospho-L-aspartate => L-Aspartate 4-semialdehyde. Reaction R02291 (105058024, 105061169), as in step 2 of module M00527.
3) L-Aspartate 4-semialdehyde => L-Homoserine. L-Homoserine + NAD+ <=> L-Aspartate 4-semialdehyde + NADH + H+ (R01773, EC 1.1.1.3). Catalysed by homoserine dehydrogenase: 105052383; bifunctional aspartokinase / homoserine dehydrogenase 1: 105039512. Alternatively: L-Homoserine + NADP+ <=> L-Aspartate 4-semialdehyde + NADPH + H+ (R01775, EC 1.1.1.3). Catalysed by homoserine dehydrogenase: 105052383; bifunctional aspartokinase / homoserine dehydrogenase 1: 105039512.
4) L-Homoserine => O-Succinyl-L-homoserine. Reaction R01777. No gene is listed for this step.
5) O-Succinyl-L-homoserine => L-Cystathionine. O-Succinyl-L-homoserine + L-Cysteine <=> L-Cystathionine + Succinate (R03260, EC 2.5.1.48). Catalysed by cystathionine gamma-synthase: 105056640, 105058567.
6) From the product of step 3: L-Homoserine => O-Phospho-L-homoserine. ATP + L-Homoserine <=> ADP + O-Phospho-L-homoserine (R01771, EC 2.7.1.39). Catalysed by homoserine kinase: 105055349, 105058884.
7) O-Phospho-L-homoserine => L-Cystathionine. O-Phospho-L-homoserine + L-Cysteine <=> L-Cystathionine + Orthophosphate (R13363, EC 2.5.1.160). Catalysed by plant cystathionine gamma-synthase: 105058567.
8) L-Cystathionine => L-Homocysteine. L-Cystathionine + H2O <=> L-Homocysteine + Ammonia + Pyruvate (R01286, EC 4.4.1.13). Catalysed by cysteine-S-conjugate beta-lyase: 105036687.
9) L-Homocysteine => L-Methionine. 5-Methyltetrahydropteroyltri-L-glutamate + L-Homocysteine <=> Tetrahydropteroyltri-L-glutamate + L-Methionine (R04405, EC 2.1.1.14). Catalysed by 5-methyltetrahydropteroyltriglutamate--homocysteine methyltransferase: 105035031, 105035375, 105042372, 105053250, 105054007.

Shikimate pathway, phosphoenolpyruvate + erythrose-4P => chorismate (module M00022, complete in this genome):
1) Phosphoenolpyruvate + D-Erythrose 4-phosphate => 2-Dehydro-3-deoxy-D-arabino-heptonate 7-phosphate. Phosphoenolpyruvate + D-Erythrose 4-phosphate + H2O <=> 2-Dehydro-3-deoxy-D-arabino-heptonate 7-phosphate + Orthophosphate (R01826, EC 2.5.1.54). Catalysed by 3-deoxy-7-phosphoheptulonate synthase: 105041937, 105043788, 105048637, 105056784, 105058440.
2) 2-Dehydro-3-deoxy-D-arabino-heptonate 7-phosphate => 3-Dehydroquinate. 2-Dehydro-3-deoxy-D-arabino-heptonate 7-phosphate <=> 3-Dehydroquinate + Orthophosphate (R03083, EC 4.2.3.4). Catalysed by 3-dehydroquinate synthase: 105055093, 105059639.
3) 3-Dehydroquinate => 3-Dehydroshikimate. 3-Dehydroquinate <=> 3-Dehydroshikimate + H2O (R03084, EC 4.2.1.10). Catalysed by 3-dehydroquinate dehydratase / shikimate dehydrogenase: 105039819, 105039821.
4) 3-Dehydroshikimate => Shikimate. Shikimate + NADP+ <=> 3-Dehydroshikimate + NADPH + H+ (R02413, EC 1.1.1.25). Catalysed by 3-dehydroquinate dehydratase / shikimate dehydrogenase: 105039819, 105039821.
5) Shikimate => Shikimate 3-phosphate. ATP + Shikimate <=> ADP + Shikimate 3-phosphate (R02412, EC 2.7.1.71). Catalysed by shikimate kinase: 105041687, 105056533.
6) Shikimate 3-phosphate => 5-O-(1-Carboxyvinyl)-3-phosphoshikimate. Phosphoenolpyruvate + Shikimate 3-phosphate <=> Orthophosphate + 5-O-(1-Carboxyvinyl)-3-phosphoshikimate (R03460, EC 2.5.1.19). Catalysed by 3-phosphoshikimate 1-carboxyvinyltransferase: 105059449.
7) 5-O-(1-Carboxyvinyl)-3-phosphoshikimate => Chorismate. 5-O-(1-Carboxyvinyl)-3-phosphoshikimate <=> Chorismate + Orthophosphate (R01714, EC 4.2.3.5). Catalysed by chorismate synthase: 105044276, 105054522.

Tryptophan biosynthesis, chorismate => tryptophan (module M00023, complete in this genome):
1) Chorismate => Anthranilate. Chorismate + Ammonia <=> Anthranilate + Pyruvate + H2O (R00985, EC 4.1.3.27). Catalysed by anthranilate synthase component I: 105032581, 105046246; anthranilate synthase component II: 105033284, 105056389. Alternatively: Chorismate + L-Glutamine <=> Anthranilate + Pyruvate + L-Glutamate (R00986, EC 4.1.3.27). Catalysed by anthranilate synthase component I: 105032581, 105046246; anthranilate synthase component II: 105033284, 105056389.
2) Anthranilate => N-(5-Phospho-D-ribosyl)anthranilate. N-(5-Phospho-D-ribosyl)anthranilate + Diphosphate <=> Anthranilate + 5-Phospho-alpha-D-ribose 1-diphosphate (R01073, EC 2.4.2.18). Catalysed by anthranilate phosphoribosyltransferase: 105058812.
3) N-(5-Phospho-D-ribosyl)anthranilate <=> 1-(2-Carboxyphenylamino)-1-deoxy-D-ribulose 5-phosphate (R03509, EC 5.3.1.24). Catalysed by phosphoribosylanthranilate isomerase: 105037252, 140858427.
4) 1-(2-Carboxyphenylamino)-1-deoxy-D-ribulose 5-phosphate => Indoleglycerol phosphate. 1-(2-Carboxyphenylamino)-1-deoxy-D-ribulose 5-phosphate <=> Indoleglycerol phosphate + CO2 + H2O (R03508, EC 4.1.1.48). Catalysed by indole-3-glycerol phosphate synthase: 105060529, 105060736.
5) Indoleglycerol phosphate => L-Tryptophan. L-Serine + Indoleglycerol phosphate <=> L-Tryptophan + D-Glyceraldehyde 3-phosphate + H2O (R02722, EC 4.2.1.20). Catalysed by tryptophan synthase alpha chain: 105046562, 105055781, 105056798; tryptophan synthase beta chain: 105051745; tryptophan synthase beta chain: 105060274.

Ornithine biosynthesis, glutamate => ornithine (module M00028, complete in this genome):
1) L-Glutamate => N-Acetyl-L-glutamate. Acetyl-CoA + L-Glutamate <=> CoA + N-Acetyl-L-glutamate (R00259, EC 2.3.1.1). Catalysed by glutamate N-acetyltransferase / amino-acid N-acetyltransferase: 105056975; amino-acid N-acetyltransferase: 105046297, 105060669.
2) N-Acetyl-L-glutamate => N-Acetyl-L-glutamate 5-phosphate. ATP + N-Acetyl-L-glutamate <=> ADP + N-Acetyl-L-glutamate 5-phosphate (R02649, EC 2.7.2.8). Catalysed by acetylglutamate kinase: 105054524, 105057684.
3) N-Acetyl-L-glutamate 5-phosphate => N-Acetyl-L-glutamate 5-semialdehyde. N-Acetyl-L-glutamate 5-semialdehyde + Orthophosphate + NADP+ <=> N-Acetyl-L-glutamate 5-phosphate + NADPH + H+ (R03443, EC 1.2.1.38). Catalysed by N-acetyl-gamma-glutamyl-phosphate reductase: 105060005.
4) N-Acetyl-L-glutamate 5-semialdehyde => N-Acetylornithine. N-Acetylornithine + 2-Oxoglutarate <=> N-Acetyl-L-glutamate 5-semialdehyde + L-Glutamate (R02283, EC 2.6.1.11). Catalysed by acetylornithine aminotransferase: 105032541, 105057105.
5) N-Acetylornithine => L-Ornithine. N-Acetylornithine + H2O <=> Acetate + L-Ornithine (R00669, EC 3.5.1.14, 3.5.1.16). Catalysed by acetylornithine deacetylase: 105053869; aminoacylase: 105052838, 105060929. Alternatively: N-Acetylornithine + L-Glutamate <=> L-Ornithine + N-Acetyl-L-glutamate (R02282, EC 2.3.1.35). Catalysed by glutamate N-acetyltransferase / amino-acid N-acetyltransferase: 105056975.

Glycolysis, core module involving three-carbon compounds (module M00002, complete in this genome):
1) Glycerone phosphate <=> D-Glyceraldehyde 3-phosphate. D-Glyceraldehyde 3-phosphate <=> Glycerone phosphate (R01015, EC 5.3.1.1). Catalysed by triosephosphate isomerase (TIM): 105044400, 105045658, 105055051, 105056934, 105059611.
2) D-Glyceraldehyde 3-phosphate <=> 3-Phospho-D-glyceroyl phosphate. D-Glyceraldehyde 3-phosphate + Orthophosphate + NAD+ <=> 3-Phospho-D-glyceroyl phosphate + NADH + H+ (R01061, EC 1.2.1.12). Catalysed by glyceraldehyde 3-phosphate dehydrogenase (phosphorylating): 105034336, 105036324, 105036331, 105037818, 105039685, 105051363, 105059882.
3) 3-Phospho-D-glyceroyl phosphate <=> 3-Phospho-D-glycerate. ATP + 3-Phospho-D-glycerate <=> ADP + 3-Phospho-D-glyceroyl phosphate (R01512, EC 2.7.2.3). Catalysed by phosphoglycerate kinase: 105033802, 105046543, 105056157, 105056168, 105059872.
4) 3-Phospho-D-glycerate <=> 2-Phospho-D-glycerate. 2-Phospho-D-glycerate <=> 3-Phospho-D-glycerate (R01518, EC 5.4.2.11, 5.4.2.12). Catalysed by 2,3-bisphosphoglycerate-dependent phosphoglycerate mutase: 105056873, 105058395, 140859719; 2,3-bisphosphoglycerate-independent phosphoglycerate mutase: 105044879, 105046041, 105052340, 105057242, 140858068; 2,3-bisphosphoglycerate-dependent phosphoglycerate mutase: 105034420.
5) 2-Phospho-D-glycerate <=> Phosphoenolpyruvate. 2-Phospho-D-glycerate <=> Phosphoenolpyruvate + H2O (R00658, EC 4.2.1.11). Catalysed by enolase 1/2/3: 105034448, 105039219, 105050564, 105053561.
6) Phosphoenolpyruvate => Pyruvate. ATP + Pyruvate <=> ADP + Phosphoenolpyruvate (R00200, EC 2.7.1.40). Catalysed by pyruvate kinase: 105034683, 105038179, 105040705, 105042489, 105043843, 105044926, 105046216, 105046576, 105047533, 105048201, 105051730, 105053882, 105055472, 105055684, 105057280, 105058982, 105059219, 105060087, 140857531.

Pentose phosphate pathway, non-oxidative phase, fructose-6P => ribose-5P (module M00007, complete in this genome):
1) D-Fructose 6-phosphate + D-Glyceraldehyde 3-phosphate <=> D-Erythrose 4-phosphate + D-Xylulose 5-phosphate (R01067, EC 2.2.1.1). Catalysed by transketolase: 105043080, 105054770, 105059450.
2) D-Erythrose 4-phosphate + D-Fructose 6-phosphate <=> Sedoheptulose 7-phosphate + D-Glyceraldehyde 3-phosphate. Sedoheptulose 7-phosphate + D-Glyceraldehyde 3-phosphate <=> D-Erythrose 4-phosphate + D-Fructose 6-phosphate (R08575, EC 2.2.1.2). Catalysed by transaldolase: 105033486, 105035433, 105037637, 105043596, 105049749, 105059506, 105060382.
3) Sedoheptulose 7-phosphate + D-Glyceraldehyde 3-phosphate <=> D-Ribose 5-phosphate + D-Xylulose 5-phosphate (R01641, EC 2.2.1.1). Catalysed by transketolase: 105043080, 105054770, 105059450.
4) D-Xylulose 5-phosphate <=> D-Ribulose 5-phosphate. D-Ribulose 5-phosphate <=> D-Xylulose 5-phosphate (R01529, EC 5.1.3.1). Catalysed by ribulose-phosphate 3-epimerase: 105048825, 105049672.
5) D-Ribulose 5-phosphate <=> D-Ribose 5-phosphate. D-Ribose 5-phosphate <=> D-Ribulose 5-phosphate (R01056, EC 5.3.1.6). Catalysed by ribose 5-phosphate isomerase A: 105032039, 105046592, 105046826, 105047057, 105048462, 105057517.

Citrate cycle, first carbon oxidation, oxaloacetate => 2-oxoglutarate (module M00010, complete in this genome):
1) Oxaloacetate + Acetyl-CoA => Citrate. Citrate + CoA <=> Acetyl-CoA + H2O + Oxaloacetate (R00351, EC 2.3.3.1). Catalysed by citrate synthase: 105039446, 105040575, 105041280, 105048090, 105050474.
2) Citrate => Isocitrate. Citrate <=> cis-Aconitate + H2O (R01325, EC 4.2.1.3). Catalysed by aconitate hydratase: 105042560, 105051238, 105061192. Then: Isocitrate <=> cis-Aconitate + H2O (R01900, EC 4.2.1.3). Catalysed by aconitate hydratase: 105042560, 105051238, 105061192. Alternatively: Citrate <=> Isocitrate (R01324, EC 4.2.1.3). Catalysed by aconitate hydratase: 105042560, 105051238, 105061192.
3) Isocitrate => 2-Oxoglutarate. Isocitrate + NADP+ <=> Oxalosuccinate + NADPH + H+ (R01899, EC 1.1.1.42). Catalysed by isocitrate dehydrogenase: 105039135, 105040690, 105047582, 105058809. Then: Oxalosuccinate <=> 2-Oxoglutarate + CO2 (R00268, EC 1.1.1.42). Catalysed by isocitrate dehydrogenase: 105039135, 105040690, 105047582, 105058809. Alternatively: Isocitrate + NADP+ <=> 2-Oxoglutarate + CO2 + NADPH + H+ (R00267, EC 1.1.1.42). Catalysed by isocitrate dehydrogenase: 105039135, 105040690, 105047582, 105058809. Alternatively: Isocitrate + NAD+ <=> 2-Oxoglutarate + CO2 + NADH + H+ (R00709, EC 1.1.1.41). Catalysed by isocitrate dehydrogenase (NAD+): 105033741, 105037000, 105038431, 105049583, 105051802, 105052961.

Phenylalanine biosynthesis, chorismate => arogenate => phenylalanine (module M00910, complete in this genome):
1) Chorismate <=> Prephenate (R01715, EC 5.4.99.5). Catalysed by chorismate mutase: 105034692, 105046684, 105057876, 105060182.
2) Prephenate => L-Arogenate. Oxaloacetate + L-Arogenate <=> L-Aspartate + Prephenate (R01731, EC 2.6.1.78). Catalysed by bifunctional aspartate aminotransferase and glutamate/aspartate-prephenate aminotransferase: 105033000, 105037948. Alternatively: L-Arogenate + 2-Oxoglutarate <=> Prephenate + L-Glutamate (R07276, EC 2.6.1.79). Catalysed by bifunctional aspartate aminotransferase and glutamate/aspartate-prephenate aminotransferase: 105033000, 105037948.
3) L-Arogenate => L-Phenylalanine. L-Arogenate <=> L-Phenylalanine + H2O + CO2 (R00691, EC 4.2.1.51, 4.2.1.91). Catalysed by arogenate/prephenate dehydratase: 105034166, 105036032, 105036609, 105038203, 105040155, 105044663, 105046827, 105051097, 105054147.

Serine biosynthesis, glycerate-3P => serine (module M00020, complete in this genome):
1) 3-Phospho-D-glycerate <=> 3-Phosphonooxypyruvate. 3-Phospho-D-glycerate + NAD+ <=> 3-Phosphonooxypyruvate + NADH + H+ (R01513, EC 1.1.1.95). Catalysed by D-3-phosphoglycerate dehydrogenase / 2-oxoglutarate reductase: 105039735, 105049537, 105050358, 105060991.
2) 3-Phosphonooxypyruvate <=> O-Phospho-L-serine. O-Phospho-L-serine + 2-Oxoglutarate <=> 3-Phosphonooxypyruvate + L-Glutamate (R04173, EC 2.6.1.52). Catalysed by phosphoserine aminotransferase: 105053256.
3) O-Phospho-L-serine => L-Serine. O-Phospho-L-serine + H2O <=> L-Serine + Orthophosphate (R00582, EC 3.1.3.3). Catalysed by phosphoserine phosphatase: 105056098, 105058085.

Proline biosynthesis, glutamate => proline (module M00015, complete in this genome):
1) L-Glutamate => L-Glutamyl 5-phosphate. ATP + L-Glutamate <=> ADP + L-Glutamyl 5-phosphate (R00239, EC 2.7.2.11). Catalysed by delta-1-pyrroline-5-carboxylate synthetase: 105046387, 105052168.
2) L-Glutamyl 5-phosphate => L-Glutamate 5-semialdehyde. L-Glutamate 5-semialdehyde + Orthophosphate + NADP+ <=> L-Glutamyl 5-phosphate + NADPH + H+ (R03313, EC 1.2.1.41). Catalysed by delta-1-pyrroline-5-carboxylate synthetase: 105046387, 105052168.
3) L-Glutamate 5-semialdehyde => (S)-1-Pyrroline-5-carboxylate. L-Glutamate 5-semialdehyde <=> (S)-1-Pyrroline-5-carboxylate + H2O (R03314). Non-enzymatic.
4) (S)-1-Pyrroline-5-carboxylate => L-Proline. L-Proline + NADP+ <=> (S)-1-Pyrroline-5-carboxylate + NADPH + H+ (R01251, EC 1.5.1.2). Catalysed by pyrroline-5-carboxylate reductase: 105035622, 105057638.

Arginine biosynthesis, ornithine => arginine (module M00844, complete in this genome):
1) Carbamoyl phosphate + L-Ornithine => L-Citrulline. Carbamoyl phosphate + L-Ornithine <=> Orthophosphate + L-Citrulline (R01398, EC 2.1.3.3). Catalysed by ornithine carbamoyltransferase: 105058763.
2) L-Citrulline + L-Aspartate => N-(L-Arginino)succinate. ATP + L-Citrulline + L-Aspartate <=> AMP + Diphosphate + N-(L-Arginino)succinate (R01954, EC 6.3.4.5). Catalysed by argininosuccinate synthase: 105038658, 105051399.
3) N-(L-Arginino)succinate => L-Arginine + Fumarate. N-(L-Arginino)succinate <=> Fumarate + L-Arginine (R01086, EC 4.3.2.1). Catalysed by argininosuccinate lyase: 105057393.

Cysteine biosynthesis, serine => cysteine (module M00021, complete in this genome):
1) L-Serine => O-Acetyl-L-serine. L-Serine + Acetyl-CoA <=> O-Acetyl-L-serine + CoA (R00586, EC 2.3.1.30). Catalysed by serine O-acetyltransferase: 105032793, 105032796, 105033933, 105042651, 105042908, 105047309, 105055209, 105061540, 109504776.
2) O-Acetyl-L-serine + Hydrogen sulfide => L-Cysteine. O-Acetyl-L-serine + Hydrogen sulfide <=> L-Cysteine + Acetate (R00897, EC 2.5.1.47). Catalysed by cysteine synthase: 105033392, 105033394, 105040460, 105040461, 105042287, 105051492, 105058131; L-3-cyanoalanine synthase/ cysteine synthase: 105043037.

Phenylalanine biosynthesis, chorismate => phenylpyruvate => phenylalanine (module M00024, partly present):
1) Chorismate => Prephenate. Reaction R01715 (105034692, 105046684, 105057876, 105060182), as in step 1 of module M00910.
2) Prephenate => Phenylpyruvate. Prephenate <=> Phenylpyruvate + H2O + CO2 (R01373, EC 4.2.1.51, 4.2.1.91). Catalysed by arogenate/prephenate dehydratase: 105034166, 105036032, 105036609, 105038203, 105040155, 105044663, 105046827, 105051097, 105054147.
3) Phenylpyruvate => L-Phenylalanine. L-Phenylalanine + 2-Oxoglutarate <=> Phenylpyruvate + L-Glutamate (R00694, EC 2.6.1.1, 2.6.1.9). Catalysed by aspartate aminotransferase, chloroplastic: 105060235; histidinol-phosphate aminotransferase: 105058717; aspartate aminotransferase, cytoplasmic: 105044252; aspartate aminotransferase, mitochondrial: 105048107; bifunctional aspartate aminotransferase and glutamate/aspartate-prephenate aminotransferase: 105033000, 105037948.

Isoleucine biosynthesis, pyruvate => 2-oxobutanoate (module M00535, partly present):
1) Pyruvate => (R)-2-Methylmalate. Reaction R07399. No gene is listed for this step.
2) (R)-2-Methylmalate => 2-Methylmaleate. (R)-2-Methylmalate <=> 2-Methylmaleate + H2O (R03896, EC 4.2.1.35). Catalysed by 3-isopropylmalate/(R)-2-methylmalate dehydratase large subunit: 105042510, 105042511; 3-isopropylmalate/(R)-2-methylmalate dehydratase small subunit: 105043728.
3) 2-Methylmaleate => D-erythro-3-Methylmalate. 2-Methylmaleate + H2O <=> D-erythro-3-Methylmalate (R03898, EC 4.2.1.35). Catalysed by 3-isopropylmalate/(R)-2-methylmalate dehydratase large subunit: 105042510, 105042511; 3-isopropylmalate/(R)-2-methylmalate dehydratase small subunit: 105043728.
4) D-erythro-3-Methylmalate => 2-Oxobutanoate. 2-Oxobutanoate + CO2 + NADH + H+ <=> D-erythro-3-Methylmalate + NAD+ (R00994, EC 1.1.1.85). Catalysed by 3-isopropylmalate dehydrogenase: 105057764.

Further reactions:
* N-Acetyl-L-citrulline => L-Citrulline. N-Acetyl-L-citrulline + H2O <=> Acetate + L-Citrulline (R09107, EC 3.5.1.16). Catalysed by acetylornithine deacetylase: 105053869.
* L-Threonine => 2-Oxobutanoate. L-Threonine <=> 2-Oxobutanoate + Ammonia (R00996, EC 4.3.1.19). Catalysed by threonine dehydratase: 105053794.
* L-Methionine => S-Adenosyl-L-methionine. Orthophosphate + Diphosphate + S-Adenosyl-L-methionine <=> ATP + L-Methionine + H2O (R00177, EC 2.5.1.6). Catalysed by S-adenosylmethionine synthetase: 105038010, 105040082, 105044935, 105057289, 105059754, 140858084.
* L-Arginine => L-Ornithine + Urea. L-Arginine + H2O <=> L-Ornithine + Urea (R00551, EC 3.5.3.1). Catalysed by arginase: 105043264.
* O-Phospho-L-homoserine => L-Threonine. O-Phospho-L-homoserine + H2O <=> L-Threonine + Orthophosphate (R01466, EC 4.2.3.1). Catalysed by threonine synthase: 105036983, 105046819.
* D-Fructose 6-phosphate <=> D-Fructose 1,6-bisphosphate. ATP + D-Fructose 6-phosphate <=> ADP + D-Fructose 1,6-bisphosphate (R00756, EC 2.7.1.11). Catalysed by 6-phosphofructokinase 1: 105040103, 105040501, 105041408, 105041727, 105047293, 105048019, 105049935, 105058322, 105060774.
* D-Fructose 1,6-bisphosphate <=> D-Glyceraldehyde 3-phosphate. D-Fructose 1,6-bisphosphate <=> Glycerone phosphate + D-Glyceraldehyde 3-phosphate (R01068, EC 4.1.2.13). Catalysed by fructose-bisphosphate aldolase, class I: 105038211, 105038393, 105041129, 105043516, 105048474, 105049575, 105050625, 105051883, 105052993, 105059022, 105060505, 114914457, 140859646.
* 3-(4-Hydroxyphenyl)pyruvate => L-Tyrosine. L-Tyrosine + 2-Oxoglutarate <=> 3-(4-Hydroxyphenyl)pyruvate + L-Glutamate (R00734, EC 2.6.1.1, 2.6.1.9). Catalysed by aspartate aminotransferase, chloroplastic: 105060235; histidinol-phosphate aminotransferase: 105058717; aspartate aminotransferase, cytoplasmic: 105044252; aspartate aminotransferase, mitochondrial: 105048107; bifunctional aspartate aminotransferase and glutamate/aspartate-prephenate aminotransferase: 105033000, 105037948.
* L-Arogenate => L-Tyrosine. L-Arogenate + NADP+ <=> L-Tyrosine + CO2 + NADPH + H+ (R00733, EC 1.3.1.78). Catalysed by arogenate dehydrogenase (NADP+), plant: 105033050, 105057363.
* D-Ribose 5-phosphate => 5-Phospho-alpha-D-ribose 1-diphosphate. ATP + D-Ribose 5-phosphate <=> AMP + 5-Phospho-alpha-D-ribose 1-diphosphate (R01049, EC 2.7.6.1). Catalysed by ribose-phosphate pyrophosphokinase: 105043840, 105059573, 105061245.
* 3-Methyl-2-oxobutanoic acid => alpha-Isopropylmalate. alpha-Isopropylmalate + CoA <=> Acetyl-CoA + 3-Methyl-2-oxobutanoic acid + H2O (R01213, EC 2.3.3.13). Catalysed by 2-isopropylmalate synthase: 105052750.
* alpha-Isopropylmalate => (2R,3S)-3-Isopropylmalate. (2R,3S)-3-Isopropylmalate <=> alpha-Isopropylmalate (R10170, EC 4.2.1.33). Catalysed by 3-isopropylmalate/(R)-2-methylmalate dehydratase large subunit: 105042510, 105042511; 3-isopropylmalate/(R)-2-methylmalate dehydratase small subunit: 105043728.
* (2R,3S)-3-Isopropylmalate => 4-Methyl-2-oxopentanoate. (2R,3S)-3-Isopropylmalate + NAD+ <=> 4-Methyl-2-oxopentanoate + CO2 + NADH + H+ (R10052, EC 1.1.1.85). Catalysed by 3-isopropylmalate dehydrogenase: 105057764.
* L-Aspartate <=> Oxaloacetate. L-Aspartate + 2-Oxoglutarate <=> Oxaloacetate + L-Glutamate (R00355, EC 2.6.1.1). Catalysed by aspartate aminotransferase, chloroplastic: 105060235; aspartate aminotransferase, cytoplasmic: 105044252; aspartate aminotransferase, mitochondrial: 105048107.
* L-Aspartate => L-Asparagine. ATP + L-Aspartate + L-Glutamine + H2O <=> AMP + Diphosphate + L-Asparagine + L-Glutamate (R00578, EC 6.3.5.4). Catalysed by asparagine synthase (glutamine-hydrolysing): 105034084, 105042098, 105045849.
* L-Glutamate => L-Glutamine. ATP + L-Glutamate + Ammonia <=> ADP + Orthophosphate + L-Glutamine (R00253, EC 6.3.1.2). Catalysed by glutamine synthetase: 105035493, 105041104, 105048492, 105053181, 105055426, 105057795, 105058949.
* L-Threonine <=> Glycine. L-Threonine <=> Glycine + Acetaldehyde (R00751, EC 4.1.2.48). Catalysed by threonine aldolase: 105033631, 105033632.
* Glycine <=> L-Serine. 5,10-Methylenetetrahydrofolate + Glycine + H2O <=> Tetrahydrofolate + L-Serine (R00945, EC 2.1.2.1). Catalysed by glycine hydroxymethyltransferase: 105034921, 105036886, 105038419, 105038874, 105042733, 105051832.
* L-Serine => Pyruvate. L-Serine <=> Pyruvate + Ammonia (R00220, EC 4.3.1.19). Catalysed by threonine dehydratase: 105053794.
* 2-Oxoglutarate <=> L-Glutamate. L-Alanine + 2-Oxoglutarate <=> Pyruvate + L-Glutamate (R00258, EC 2.6.1.2). Catalysed by alanine transaminase: 105041987, 105056662, 105058582; glutamate--glyoxylate aminotransferase: 105049882, 105050532.
* (S)-1-Pyrroline-5-carboxylate => L-Proline. L-Proline + NAD+ <=> (S)-1-Pyrroline-5-carboxylate + NADH + H+ (R01248, EC 1.5.1.2). Catalysed by pyrroline-5-carboxylate reductase: 105035622, 105057638.
* O-Phospho-L-serine => L-Cysteine. O-Phospho-L-serine + Hydrogen sulfide <=> L-Cysteine + Orthophosphate (R07274, EC 2.5.1.47). Catalysed by cysteine synthase: 105033392, 105033394, 105040460, 105040461, 105042287, 105051492, 105058131.
* O-Acetyl-L-serine => S-Sulfo-L-cysteine. O-Acetyl-L-serine + Thiosulfate <=> S-Sulfo-L-cysteine + Acetate (R03132, EC 2.5.1.144). Catalysed by S-sulfo-L-cysteine synthase (O-acetyl-L-serine-dependent): 105046100.
* L-Histidinol => L-Histidine. L-Histidinol + 2 NAD+ + H2O <=> L-Histidine + 2 NADH + 2 H+ (R01158, EC 1.1.1.23). Catalysed by histidinol dehydrogenase: 105046721.
* L-Leucine <=> 4-Methyl-2-oxopentanoate. L-Leucine + 2-Oxoglutarate <=> 4-Methyl-2-oxopentanoate + L-Glutamate (R01090, EC 2.6.1.42). Catalysed by branched-chain amino acid aminotransferase: 105055889, 105058185, 105058186, 140853264.

Other genes on the map:
* 105039187: glutamate synthase 1 [NADH], chloroplastic [K00264; EC 1.4.1.14]

Modules complete in this genome:
* Lysine biosynthesis, DAP aminotransferase pathway, aspartate => lysine (M00527)
* Valine/isoleucine biosynthesis, pyruvate => valine / 2-oxobutanoate => isoleucine (M00019)
* Serine biosynthesis, glycerate-3P => serine (M00020)
* Cysteine biosynthesis, serine => cysteine (M00021)
* Shikimate pathway, phosphoenolpyruvate + erythrose-4P => chorismate (M00022)
* Tryptophan biosynthesis, chorismate => tryptophan (M00023)
* Histidine biosynthesis, PRPP => histidine (M00026)
* Ornithine biosynthesis, glutamate => ornithine (M00028)
* Tyrosine biosynthesis, chorismate => arogenate => tyrosine (M00040)
* Citrate cycle, first carbon oxidation, oxaloacetate => 2-oxoglutarate (M00010)
* Glycolysis, core module involving three-carbon compounds (M00002)
* PRPP biosynthesis, ribose-5P => PRPP (M00005)
* Pentose phosphate pathway, non-oxidative phase, fructose-6P => ribose-5P (M00007)
* Proline biosynthesis, glutamate => proline (M00015)
* Methionine biosynthesis, aspartate => homoserine => methionine (M00017)
* Threonine biosynthesis, aspartate => homoserine => threonine (M00018)
* Isoleucine biosynthesis, threonine => 2-oxobutanoate => isoleucine (M00570)
* Leucine biosynthesis, 2-oxoisovalerate => 2-oxoisocaproate (M00432)
* Arginine biosynthesis, ornithine => arginine (M00844)
* Phenylalanine biosynthesis, chorismate => arogenate => phenylalanine (M00910)
